TRUNC_100 (petemeng/metagenomics-best-practices): L-methionine biosynthesis I
Organism: an organism or community that the file does not name
20 reactions and 6 genes.

- Succinyl-CoA + L-Homoserine => CoA + O-Succinyl-L-homoserine in the cytosol. Succinyl-CoA:L-homoserine O-succinyltransferase (EC 2.3.1.46), encoded by TRUNC_100__k141_38696_5.
- H+ + Succinate + Cystathionine <=> L-Cysteine + O-Succinyl-L-homoserine in the cytosol. O-Succinyl-L-homoserine succinate-lyase (adding cysteine) (EC 2.5.1.48), encoded by TRUNC_100__k141_12914_21 or TRUNC_100__k141_21507_10.
- H2O + L-Cysteine => Pyruvate + H+ + NH3 + H2S in the cytosol. L-Cysteine hydrogen-sulfide-lyase (deaminating; pyruvate-forming) (EC 4.4.1.1, 4.4.1.28), encoded by TRUNC_100__k141_12914_21 or TRUNC_100__k141_21507_10 or TRUNC_100__k141_3299_56.
- H2O + L-Cystine <=> Pyruvate + NH3 + Thiocysteine in the cytosol. L-Cystine L-Cysteine-lyase (deaminating) (EC 4.4.1.1, 4.4.1.28), encoded by TRUNC_100__k141_12914_21 or TRUNC_100__k141_21507_10 or TRUNC_100__k141_3299_56.
- H2S + O-Succinyl-L-homoserine <=> Homocysteine + Succinate in the cytosol. O4-succinyl-L-homoserine:hydrogen sulfide S-(3-amino-3-carboxypropyl)transferase (EC 2.5.1.48), encoded by TRUNC_100__k141_12914_21 or TRUNC_100__k141_21507_10.
- Selenocysteine + O-Succinylhomoserine <=> H+ + Succinate + Selenocystathionine in the cytosol. O4-succinyl-L-homoserine:L-selenocysteine Se-(3-amino-3-carboxypropyl)transferase (EC 2.5.1.48), encoded by TRUNC_100__k141_12914_21 or TRUNC_100__k141_21507_10.
- L-Cysteine + O-Succinyl-L-homoserine <=> H+ + Succinate + (2R)-2-azaniumyl-4-{[(2R)-2-azaniumyl-2-carboxylatoethyl]sulfanyl}butanoate in the cytosol. O-Succinyl-L-homoserine succinate-lyase (adding cysteine) (EC 2.5.1.48), encoded by TRUNC_100__k141_12914_21 or TRUNC_100__k141_21507_10.
- H2O + (2R)-2-azaniumyl-4-{[(2R)-2-azaniumyl-2-carboxylatoethyl]sulfanyl}butanoate => Pyruvate + NH3 + Homocysteine in the cytosol. L-cystathionine L-homocysteine-lyase (deaminating; pyruvate-forming) (EC 4.4.1.13), encoded by TRUNC_100__k141_12914_21 or TRUNC_100__k141_21507_10 or TRUNC_100__k141_3299_56.
- Homocysteine + 5-Methyltetrahydrofolate => L-Methionine + Tetrahydrofolate in the cytosol. 5-Methyltetrahydrofolate:L-homocysteine S-methyltransferase (EC 2.1.1.13), encoded by TRUNC_100__k141_52675_37.
- Homocysteine + 5-Methyltetrahydropteroyltri-L-glutamate => L-Methionine + Tetrahydropteroyltri-L-glutamate in the cytosol. 5-Methyltetrahydropteroyltri-L-glutamate:L-homocysteine S-methyltransferase (EC 2.1.1.14), encoded by TRUNC_100__k141_50134_87.
- 5-Methyltetrahydropteroyltri-L-glutamate + Selenohomocysteine <=> Tetrahydropteroyltri-L-glutamate + Selenomethionine in the cytosol. 5-methyltetrahydropteroyltri-L-glutamate:L-selenohomocysteine Se-methyltransferase (EC 2.1.1.13), encoded by TRUNC_100__k141_50134_87 or TRUNC_100__k141_52675_37.
- H2O + Selenocystathionine => Pyruvate + NH3 + Selenohomocysteine in the cytosol. Selenocystathionine L-homocysteine-lyase (deaminating) (EC 4.4.1.13), encoded by TRUNC_100__k141_12914_21 or TRUNC_100__k141_21507_10 or TRUNC_100__k141_3299_56.
- Selenocysteine + O-Acetylhomoserine <=> H+ + Acetate + Selenocystathionine in the cytosol. O-Acetylhomoserine succinate-lyase (adding cysteine) (EC 2.5.1.48), encoded by TRUNC_100__k141_12914_21 or TRUNC_100__k141_21507_10.
- O-Acetyl-L-homoserine + L-Cysteine <=> H+ + Acetate + Cystathionine in the cytosol. O-Acetyl-L-homoserine succinate-lyase (adding cysteine) (EC 2.5.1.48), encoded by TRUNC_100__k141_12914_21 or TRUNC_100__k141_21507_10.
- H2O + Cystathionine => Pyruvate + NH3 + Homocysteine in the cytosol. Cystathionine L-homocysteine-lyase (deaminating) (EC 4.4.1.13), encoded by TRUNC_100__k141_12914_21 or TRUNC_100__k141_21507_10 or TRUNC_100__k141_3299_56.
- Selenocysteine + O-Phosphorylhomoserine <=> H+ + Phosphate + Selenocystathionine in the cytosol. O-phosphorylhomoserine:selenocysteine Se-(3-amino-3-carboxypropyl)transferase (EC 2.5.1.48), encoded by TRUNC_100__k141_12914_21 or TRUNC_100__k141_21507_10.
- MTTL + O-Succinyl-L-homoserine => H+ + L-Methionine + Succinate in the cytosol. O-succinylhomoserine lyase (methanethiol) (EC 2.5.1.48), encoded by TRUNC_100__k141_12914_21 or TRUNC_100__k141_21507_10.
- H+ + H2O + S-Alkyl-L-cysteine => Pyruvate + NH3 + Alkyl thiol in the cytosol. S-Alkyl-L-cysteine alkylthiol-lyase (deaminating) (EC 4.4.1.13), encoded by TRUNC_100__k141_12914_21 or TRUNC_100__k141_21507_10 or TRUNC_100__k141_3299_56.
- H+ + H2O + S-Aryl-L-cysteine => Pyruvate + NH3 + RSH in the cytosol. RS-CH2-CH(NH3+)COO- thiol-lyase (deaminating) (EC 4.4.1.13), encoded by TRUNC_100__k141_12914_21 or TRUNC_100__k141_21507_10 or TRUNC_100__k141_3299_56.
- O-Phospho-L-homoserine + Selenocysteine => Phosphate + Selenocystathionine in the cytosol. O-phosphorylhomoserine:selenocysteine Se-(3-amino-3-carboxypropyl)transferase (EC 2.5.1.48), encoded by TRUNC_100__k141_12914_21 or TRUNC_100__k141_21507_10.

Genes: TRUNC_100__k141_12914_21, TRUNC_100__k141_21507_10, TRUNC_100__k141_3299_56, TRUNC_100__k141_52675_37, TRUNC_100__k141_38696_5, TRUNC_100__k141_50134_87